GCF_012317185.1 (pascalaldo/bigg_models_data): Inorganic Ion Transport and Metabolism
Organism: an organism or community that the file does not name
23 reactions and 17 genes.
The model file names no subsystems; reactions are grouped by the subsystem or pathway that their identifiers have in BiGG, VMH, KEGG or MetaCyc, so a group may be only a fragment of its pathway.

1. Calcium / sodium antiporter (1:1)
   Calcium [cytosol] + Sodium [periplasm] <-> Calcium [periplasm] + Sodium [cytosol]
   Genes: CLOINNGCF_012317185_14755
   Rhea 29255, 29256; MetaNetX MNXR96460

2. Cadmium (+2) transport in via permease (no H+)
   Cadmium [periplasm] -> Cadmium [cytosol]
   Genes: CLOINNGCF_012317185_07275
   Rhea 28707, 28708; MetaNetX MNXR96499

3. Coprogen Fe-loading reaction (spontaneaous)
   Coprogen unloaded (no Fe(III)) + Iron (Fe3+) -> Coprogen  (extracellular space)
   Genes: none (spontaneous)
   MetaNetX MNXR96874

4. Iron (II) transport via ABC system (periplasm)
   ATP [cytosol] + Fe2+ [periplasm] + H2O [cytosol] -> ADP [cytosol] + Fe2+ [cytosol] + H+ [cytosol] + Phosphate [cytosol]
   Genes: CLOINNGCF_012317185_01425 or CLOINNGCF_012317185_11840
   MetaNetX MNXR99504

5. Iron (+2) transport in via permease (no H+)
   Fe2+ [periplasm] -> Fe2+ [cytosol]
   Genes: CLOINNGCF_012317185_07275
   Rhea 28486, 28487; MetaNetX MNXR99505

6. Ferroxidase, EC 1.16.3.1
   4 Fe2+ + 4 H+ + O2 -> 4 Iron (Fe3+) + 2 H2O  (periplasm)
   Rhea 11148, 11149; KEGG R00078; MetaNetX MNXR99561

7. Iron (III) transport via ABC system (periplasm to cytoplasm), EC 3.6.3.30
   ATP [cytosol] + Iron (Fe3+) [periplasm] + H2O [cytosol] -> ADP [cytosol] + Iron (Fe3+) [cytosol] + H+ [cytosol] + Phosphate [cytosol]
   Genes: CLOINNGCF_012317185_07755
   Rhea 12332, 12333; MetaNetX MNXR99525

8. Hydrogen sulfide oxidation
   Hydrogen sulfide + 2 O2 -> 2 H+ + Sulfate  (cytosol)
   Genes: none (spontaneous)
   MetaNetX MNXR100493

9. Potassium ABC transporter (periplasm), EC 3.6.3.10, 3.6.3.12
   ATP [cytosol] + H2O [cytosol] + Potassium [periplasm] -> ADP [cytosol] + H+ [cytosol] + Potassium [cytosol] + Phosphate [cytosol]
   Genes: CLOINNGCF_012317185_08530 or CLOINNGCF_012317185_08580 or (CLOINNGCF_012317185_08580 and CLOINNGCF_012317185_08585)
   Rhea 16777, 16778; MetaNetX MNXR100657

10. Magnesium (Mg+2) ABC transporter (ubtake, periplasm), EC 3.6.3.2
   ATP [cytosol] + H2O [cytosol] + Magnesium [periplasm] -> ADP [cytosol] + H+ [cytosol] + Magnesium [cytosol] + Phosphate [cytosol]
   Genes: CLOINNGCF_012317185_08230
   Rhea 10260, 10261; MetaNetX MNXR101505

11. Manganese transport in via permease (no H+)
   Manganese [periplasm] -> Manganese [cytosol]
   Genes: CLOINNGCF_012317185_07275
   Rhea 28699, 28700; MetaNetX MNXR101670

12. Ammonia reversible transport (periplasm)
   Ammonium [periplasm] <-> Ammonium [cytosol]
   Genes: none (spontaneous)
   Rhea 28747, 28748; MetaNetX MNXR101950

13. O2 transport via diffusion (periplasm)
   O2 [periplasm] <-> O2 [cytosol]
   Genes: none (spontaneous)
   MetaNetX MNXR102090

14. Selenatenate transport via ABC system (periplasm)
   ATP [cytosol] + H2O [cytosol] + Selenate [periplasm] -> ADP [cytosol] + H+ [cytosol] + Phosphate [cytosol] + Selenate [cytosol]
   Genes: CLOINNGCF_012317185_03975 or CLOINNGCF_012317185_06800 or CLOINNGCF_012317185_16050

15. Selenate reductase
   Menaquinol 8 + Selenate -> H2O + Menaquinone 8 + Selenite  (cytosol)
   Genes: CLOINNGCF_012317185_02245
   Rhea 34939, 34940; MetaNetX MNXR104323

16. Selenate transport via proton symport (periplasm)
   2 H+ [periplasm] + Selenate [periplasm] -> 2 H+ [cytosol] + Selenate [cytosol]
   Genes: CLOINNGCF_012317185_03975
   MetaNetX MNXR104328

17. Cobalt (Co+2) ABC transporter (periplasm)
   ATP [cytosol] + Co2+ [cytosol] + H2O [cytosol] -> ADP [cytosol] + Co2+ [periplasm] + H+ [cytosol] + Phosphate [cytosol]
   Genes: CLOINNGCF_012317185_00565
   Rhea 32779, 32780; MetaNetX MNXR96819

18. Cobalt transport in via permease (no H+)
   Co2+ [periplasm] -> Co2+ [cytosol]
   Genes: CLOINNGCF_012317185_07275
   Rhea 28578, 28579; MetaNetX MNXR96821

19. Cobalt II transport via ABC system periplasm I
   ATP [cytosol] + Co2+ [periplasm] + H2O [cytosol] -> ADP [cytosol] + Co2+ [cytosol] + H+ [cytosol] + Phosphate [cytosol]
   Genes: CLOINNGCF_012317185_00565
   Rhea 32779, 32780; MetaNetX MNXR96862

20. Zinc (Zn+2) ABC transporter, efflux (periplasm), EC 3.6.3.5
   ATP [cytosol] + H2O [cytosol] + Zinc [cytosol] -> ADP [cytosol] + H+ [cytosol] + Phosphate [cytosol] + Zinc [periplasm]
   Genes: CLOINNGCF_012317185_06125
   Rhea 20621, 20622; MetaNetX MNXR105277

21. Zinc transport in via permease (no H+)
   Zinc [periplasm] -> Zinc [cytosol]
   Genes: CLOINNGCF_012317185_07275
   Rhea 29351, 29352; MetaNetX MNXR105280

22. Zinc (Zn+2) transport via ABC system (periplasm), EC 3.6.3.5
   ATP [cytosol] + H2O [cytosol] + Zinc [periplasm] -> ADP [cytosol] + H+ [cytosol] + Phosphate [cytosol] + Zinc [cytosol]
   Genes: CLOINNGCF_012317185_07140 or CLOINNGCF_012317185_11115
   Rhea 29795, 29796; MetaNetX MNXR105281

Boundary reactions, extracellular space, both ways: Selenite.